Cardiolipin Biosynthesis CL(18:1(11Z)/18:1(9Z)/22:5(4Z,7Z,10Z,13Z,16Z)/20:4(5Z,8Z,11Z,14Z)) (SMP0078846, PW079862)

Organism: Bos taurus
Category: Metabolic

Reactions and transport
1. NADH + Dihydroxyacetone phosphate + Hydrogen Ion => NAD + Glycerol 3-phosphate; catalysed by Glycerol-3-phosphate dehydrogenase [NAD(+)], cytoplasmic (GPD1)
2. Glycerol 3-phosphate + cis-Vaccenoyl-CoA => Coenzyme A + LPA(18:1(11Z)/0:0); catalysed by Dihydroxyacetone phosphate acyltransferase (GNPAT)
3. Oleoyl-CoA + LPA(18:1(11Z)/0:0) => Coenzyme A + PA(18:1(11Z)/18:1(9Z)); catalysed by 1-acyl-sn-glycerol-3-phosphate acyltransferase delta (AGPAT4)
4. Transport: PA(18:1(11Z)/18:1(9Z)) [Mitochondrial Outer Membrane] => PA(18:1(11Z)/18:1(9Z)) [Mitochondrial Inner Membrane]
5. Cytidine triphosphate + PA(18:1(11Z)/18:1(9Z)) => CDP-DG(18:1(11Z)/18:1(9Z)) + Pyrophosphate; catalysed by Phosphatidate cytidylyltransferase 2 (CDS2); EC 2.7.7.41
6. CDP-DG(18:1(11Z)/18:1(9Z)) + Glycerol 3-phosphate => Cytidine monophosphate + PGP(18:1(11Z)/18:1(9Z)); catalysed by CDP-diacylglycerol--glycerol-3-phosphate 3-phosphatidyltransferase, mitochondrial (PGS1); EC 2.7.8.5
7. PGP(18:1(11Z)/18:1(9Z)) + Water => PG(18:1(11Z)/18:1(9Z)) + Phosphate; catalysed by Protein tyrosine phosphatase, mitochondrial 1 (PTPMT1)
8. CDP-DG(22:5(4Z,7Z,10Z,13Z,16Z)/20:4(5Z,8Z,11Z,14Z)) + PG(18:1(11Z)/18:1(9Z)) => Cytidine monophosphate + CL(18:1(11Z)/18:1(9Z)/22:5(4Z,7Z,10Z,13Z,16Z)/20:4(5Z,8Z,11Z,14Z)); catalysed by CRLS1 protein (CRLS1)

Linked pathways
Glycolysis via Dihydroxyacetone phosphate

Proteins
Glycerol-3-phosphate dehydrogenase [NAD(+)], cytoplasmic (GPD1, Q5EA88); Phosphatidate cytidylyltransferase 2 (CDS2, A0JNC1); Dihydroxyacetone phosphate acyltransferase (GNPAT, A4IF87); CDP-diacylglycerol--glycerol-3-phosphate 3-phosphatidyltransferase, mitochondrial (PGS1, Q2KJ28); CRLS1 protein (CRLS1, A5PJS7); Protein tyrosine phosphatase, mitochondrial 1 (PTPMT1, Q2NKZ7); 1-acyl-sn-glycerol-3-phosphate acyltransferase delta (AGPAT4, Q5E9R2)

Metabolites
CDP-DG(18:1(11Z)/18:1(9Z)); CDP-DG(22:5(4Z,7Z,10Z,13Z,16Z)/20:4(5Z,8Z,11Z,14Z)); CL(18:1(11Z)/18:1(9Z)/22:5(4Z,7Z,10Z,13Z,16Z)/20:4(5Z,8Z,11Z,14Z)); Coenzyme A; Cytidine monophosphate; Cytidine triphosphate; Dihydroxyacetone phosphate; Glycerol 3-phosphate; Hydrogen Ion; LPA(18:1(11Z)/0:0); NAD; NADH; Oleoyl-CoA; PA(18:1(11Z)/18:1(9Z)); PG(18:1(11Z)/18:1(9Z)); PGP(18:1(11Z)/18:1(9Z)); Phosphate; Pyrophosphate; Water; cis-Vaccenoyl-CoA

Summary
Cardiolipin (CL) is an important component of the inner mitochondrial membrane where it constitutes about 20% of the total lipid composition. It is essential for the optimal function of numerous enzymes that are involved in mitochondrial energy metabolism. (Wikipedia) Cardiolipin biosynthesis occurs mainly in the mitochondria, but there also exists an alternative synthesis route for CDP-diacylglycerol that takes place in the endoplasmic reticulum. This second route may supplement this pathway. All membrane-localized enzymes are coloured dark green in the image. First, dihydroxyacetone phosphate (or glycerone phosphate) from glycolysis is used by the cytosolic enzyme glycerol-3-phosphate dehydrogenase [NAD(+)] to synthesize sn-glycerol 3-phosphate. Second, the mitochondrial outer membrane enzyme glycerol-3-phosphate acyltransferase esterifies an acyl-group to the sn-1 position of sn-glycerol 3-phosphate to form 1-acyl-sn-glycerol 3-phosphate (lysophosphatidic acid or LPA). Third, the enzyme 1-acyl-sn-glycerol-3-phosphate acyltransferase converts LPA into phosphatidic acid (PA or 1,2-diacyl-sn-glycerol 3-phosphate) by esterifying an acyl-group to the sn-2 position of the glycerol backbone. PA is then transferred to the inner mitochondrial membrane to continue cardiolipin synthesis. Fourth, magnesium-dependent phosphatidate cytidylyltransferase catalyzes the conversion of PA into CDP-diacylglycerol. Fifth, CDP-diacylglycerol--glycerol-3-phosphate 3-phosphatidyltransferase synthesizes phosphatidylglycerophosphate (PGP). Sixth, phosphatidylglycerophosphatase and protein-tyrosine phosphatase dephosphorylates PGP to form phosphatidylglycerol (PG). Last, cardiolipin synthase catalyzes the synthesis of cardiolipin by transferring a phosphatidyl group from a second CDP-diacylglycerol to PG. It requires a divalent metal cation cofactor.